Fructose and mannose metabolism in Yersinia enterocolitica subsp palearctica Y11
Subsystem of AGORA2 Yersinia enterocolitica subsp palearctica Y11, a genome-scale metabolic model of Yersinia enterocolitica subsp palearctica Y11, version 2.01. It holds 17 reactions and 23 genes.

- D-Allose + ATP <=> ADP + D-Allose 6-phosphate + H+ in the cytosol. ATP:D-allose 6-phosphotransferase, encoded by nagK [WP_005158011.1].
- 2-(alpha-D-Mannosyl)-3-phosphoglycerate + H2O <=> H+ + 2(alpha-D-Mannosyl)-D-glycerate + phosphate in the cytosol. alpha-D-mannosyl-3-phosphoglycerate phosphohydrolase, encoded by Y11_RS08550 [WP_005158965.1].
- ATP + Erythritol <=> ADP + D-Erythritol 4-phosphate in the cytosol. ATP:erythritol 4-phosphotransferase, encoded by glpK [WP_005163879.1] or glpK [Y11_RS13355].
- beta-D-fructofuranose 2,6-bisphosphate(4-) + H2O => D-Fructose 6-phosphate + phosphate in the cytosol. Fructose-2, 6-Bisphosphate 2-Phosphatase (EC 3.1.3.46), encoded by ushA [Y11_RS09360] or Y11_RS08710.
- ADP + D-Fructose 6-phosphate <=> AMP + D-Fructose 1,6-bisphosphate + H+ in the cytosol. ADP:D-fructose-6-phosphate 1-phosphotransferase, encoded by rbsK [Y11_RS04270] or rbsK [Y11_RS13955] or rbsK [WP_005160891.1] or rbsK [WP_005161217.1].
- D-Mannitol 1-phosphate + NAD+ <=> D-Fructose 6-phosphate + H+ + NADH in the cytosol. mannitol-1-phosphate 5-dehydrogenase (EC 1.1.1.17), encoded by (Y11_RS14345 or Y11_RS14345 [WP_005161974.1]) or (Y11_RS14345 [WP_005161974.1] or Y11_RS14345).
- D-Mannose 6-phosphate <=> D-Fructose 6-phosphate in the cytosol. Mannose-6-Phosphate Isomerase (EC 5.3.1.8), encoded by (manA [Y11_RS04630] or manA [Y11_RS14545] or manA [WP_005164757.1]) or manA [WP_005165270.1].
- NAD+ + D-Sorbitol 6-phosphate <=> D-Fructose 6-phosphate + H+ + NADH in the cytosol. sorbitol-6-phosphate dehydrogenase (EC 1.1.1.140), encoded by srlD [Y11_RS20550] or srlD [Y11_RS20550].
- ATP + L-fucose => ADP + L-Fucose 1-phosphate + H+ in the cytosol. Fucokinase (EC 2.7.1.52), encoded by fruK [Y11_RS01520] or fruK [WP_005161797.1].
- ATP + D-Mannose => ADP + H+ + D-Mannose 6-phosphate in the cytosol. Hexokinase (D-Mannose:ATP) (EC 2.7.1.1, 2.7.1.7), no gene assigned.
- H2O + NAD+ + Salicylaldehyde <=> 2 H+ + NADH + Salicylic acid, o-Hydroxybenzoic acid in the cytosol. salicylaldehyde:NAD+ oxidoreductase, encoded by asd [Y11_RS15015] or asd [WP_005178403.1] or Y11_RS00855 [WP_005158505.1].
- NADPH + L-Sorbose 1-phosphate <=> NADP+ + D-Sorbitol 6-phosphate in the cytosol. L-sorbose 1-phosphate reductase (EC 1.1.1.-), encoded by Y11_RS10575 or Y11_RS10575 [WP_013649262.1].
- D-glucose <=> D-Fructose in the cytosol. xylose isomerase (EC 5.3.1.5), encoded by pgi [Y11_RS13085] or pgi [WP_014609219.1].
- ATP + D-Fructose => ADP + D-Fructose 6-phosphate + H+ in the cytosol. Hexokinase (D-Fructose:ATP) (EC 2.7.1.1, 2.7.1.4), encoded by mak [WP_005160566.1] or Y11_RS18005 or Y11_RS14585 [WP_005165286.1].
- ATP + D-Fructose => ADP + D-Fructose 1-phosphate + H+ in the cytosol. Ketohexokinase (EC 2.7.1.3), encoded by coaA [Y11_RS16495].
- D-Fructose 1-phosphate <=> Dihydroxyacetone phosphate + D-Glyceraldehyde in the cytosol. D-Fructose 1-Phosphate D-Glyceraldehyde-3-Phosphate-Lyase (EC 4.1.2.13), encoded by fbaA [Y11_RS10905].
- ATP + D-Glyceraldehyde => ADP + Glyceraldehyde 3-phosphate + H+ in the cytosol. Triokinase (EC 2.7.1.28), encoded by Y11_RS17010 or Y11_RS17005 or WP_014609338.1 or WP_014609337.1.

Genes: nagK, rbsK, Y11_RS08550, glpK, fbaA, ushA, Y11_RS08710, fruK, mak, Y11_RS18005, Y11_RS14585, coaA, Y11_RS14345, manA, srlD, asd, Y11_RS00855, Y11_RS10575, Y11_RS17010, Y11_RS17005, WP_014609338.1, WP_014609337.1, pgi